# Cardiolipin Biosynthesis CL(8:0/15:0/18:0/i-21:0) (SMP0231727)

Organism: Homo sapiens
Category: Metabolite Pathway / Metabolic

## Summary
Cardiolipin (CL) is an important component of the inner mitochondrial membrane where it constitutes about 20% of the total lipid composition. It is essential for the optimal function of numerous enzymes that are involved in mitochondrial energy metabolism (Wikipedia). Cardiolipin biosynthesis occurs mainly in the mitochondria, but there also exists an alternative synthesis route for CDP-diacylglycerol that takes place in the endoplasmic reticulum. This second route may supplement this pathway. All membrane-localized enzymes are coloured dark green in the image. First, dihydroxyacetone phosphate (or glycerone phosphate) from glycolysis is used by the cytosolic enzyme glycerol-3-phosphate dehydrogenase [NAD(+)] to synthesize sn-glycerol 3-phosphate. Second, the mitochondrial outer membrane enzyme glycerol-3-phosphate acyltransferase esterifies an acyl-group to the sn-1 position of sn-glycerol 3-phosphate to form 1-acyl-sn-glycerol 3-phosphate (lysophosphatidic acid or LPA). Third, the enzyme 1-acyl-sn-glycerol-3-phosphate acyltransferase converts LPA into phosphatidic acid (PA or 1,2-diacyl-sn-glycerol 3-phosphate) by esterifying an acyl-group to the sn-2 position of the glycerol backbone. PA is then transferred to the inner mitochondrial membrane to continue cardiolipin synthesis. Fourth, magnesium-dependent phosphatidate cytidylyltransferase catalyzes the conversion of PA into CDP-diacylglycerol. Fifth, CDP-diacylglycerol--glycerol-3-phosphate 3-phosphatidyltransferase synthesizes phosphatidylglycerophosphate (PGP). Sixth, phosphatidylglycerophosphatase and protein-tyrosine phosphatase dephosphorylates PGP to form phosphatidylglycerol (PG). Last, cardiolipin synthase catalyzes the synthesis of cardiolipin by transferring a phosphatidyl group from a second CDP-diacylglycerol to PG. It requires a divalent metal cation cofactor.

## Proteins
Glycerol-3-phosphate dehydrogenase [NAD(+)], cytoplasmic (GPD1, P21695); 1-Acyl-sn-glycerol-3-phosphate acyltransferase epsilon (AGPAT5, Q9NUQ2); Phosphatidate cytidylyltransferase 2 (CDS2, O95674); CDP-diacylglycerol--glycerol-3-phosphate 3-phosphatidyltransferase, mitochondrial (PGS1, Q32NB8); Phosphatidylglycerophosphatase and protein-tyrosine phosphatase 1 (PTPMT1, Q8WUK0); Cardiolipin synthase (CRLS1, Q9UJA2); Glycerol-3-phosphate acyltransferase

## Genes in the diagram
GPAM

## Metabolites
Coenzyme A; Cytidine monophosphate; Cytidine triphosphate; Dihydroxyacetone phosphate; Glycerol 3-phosphate; Hydrogen Ion; LysoPA(8:0/0:0); NAD; NADH; Octanoyl-CoA; PA(8:0/15:0); Pentadecanoyl-CoA; PG(16:0/16:0); Phosphate; Pyrophosphate; Water

## Reactions among these elements
1. Dihydroxyacetone phosphate + NADH => Glycerol 3-phosphate + NAD; enzyme: Glycerol-3-phosphate dehydrogenase [NAD(+)], cytoplasmic (GPD1)
2. Octanoyl-CoA + Glycerol 3-phosphate => Coenzyme A + LysoPA(8:0/0:0); enzyme: Glycerol-3-phosphate acyltransferase (GPAM)
3. LysoPA(8:0/0:0) + Pentadecanoyl-CoA => Coenzyme A + PA(8:0/15:0); enzyme: 1-Acyl-sn-glycerol-3-phosphate acyltransferase epsilon

## References
PMID 16678169, PMID 21173190, PMID 22409430, PMID 18238778, PMID 16460752, PMID 24549054, PMID 7772607, PMID 14702039, PMID 17974005